One subsystem of Path2Models BMID000000142672, a genome-scale metabolic model of Sinorhizobium meliloti Rm41: 15 reactions and 23 genes.
The model assigns no subsystems; reactions are grouped by the KEGG pathway of their KEGG reaction, so a group may be only a fragment of its pathway. Arrows are two-way because the pipeline did not curate directions.

1. 4-imidazolone-5-propanoate amidohydrolase, EC 3.5.2.7
   H(+) + H2O + 4-Imidazolone-5-propanoate <=> H(+) + N-formimidoyl-L-glutamate(1-)  (intracellular)
   Genes: BN406_05825
   KEGG R02288

2. N-Formimino-L-glutamate formiminohydrolase, EC 3.5.3.8
   H2O + N-formimidoyl-L-glutamate(1-) <=> formamide + L-glutamate  (intracellular)
   Genes: BN406_05827
   KEGG R02285

3. 5-Amino-2-oxopentanoate:2-oxoglutarate aminotransferase, EC 2.6.1.9
   3-(imidazol-4-yl)-2-oxopropyl phosphate(2-) + L-glutamate <=> L-histidinol phosphate(1-) + 2-oxoglutarate  (intracellular)
   Genes: BN406_00708 or BN406_02520 or BN406_03069 or BN406_03628
   KEGG R03243

4. R04558, EC 2.4.2.-, 4.1.3.-
   H(+) + D-erythro-1-(imidazol-4-yl)glycerol 3-phosphate(2-) + 5-amino-1-(5-phospho-D-ribosyl)imidazole-4-carboxamide(2-) + L-glutamate <=> 5-[(5-phospho-1-deoxy-D-ribulos-1-ylimino)methylamino]-1-(5-phospho-D-ribosyl)imidazole-4-carboxamide + L-glutamine zwitterion  (intracellular)
   Genes: BN406_03185 or BN406_03187
   KEGG R04558

5. N-(5'-Phospho-D-ribosylformimino)-5-amino-1- (5''-phospho-D-ribosyl)-4-imidazolecarboxamide ketol-isomerase, EC 5.3.1.16
   1-(5-phospho-D-ribosyl)-5-[(5-phospho-D-ribosylamino)methylideneamino]imidazole-4-carboxamide(4-) <=> 5-[(5-phospho-1-deoxy-D-ribulos-1-ylimino)methylamino]-1-(5-phospho-D-ribosyl)imidazole-4-carboxamide  (intracellular)
   Genes: BN406_03186
   KEGG R04640

6. 5-Formiminotetrahydrofolate:L-glutamate N-formiminotransferase, EC 2.1.2.5, 4.3.1.4
   L-glutamate + 5-formimidoyltetrahydrofolate(2-) <=> N-formimidoyl-L-glutamate(1-) + (6S)-5,6,7,8-tetrahydrofolate  (intracellular)
   Genes: BN406_05827
   KEGG R02287

7. 4,5-Dihydro-4-oxo-5-imidazolepropanoate hydro-lyase, EC 4.2.1.49
   H(+) + 4-Imidazolone-5-propanoate <=> H(+) + H2O + trans-urocanate  (intracellular)
   Genes: BN406_05828
   KEGG R02914

8. L-histidine ammonia-lyase (urocanate-forming), EC 4.3.1.3
   NH4(+) + trans-urocanate <=> L-histidine zwitterion  (intracellular)
   Genes: BN406_02560 or BN406_03581 or BN406_05826
   KEGG R01168

9. L-histidinal:NAD+ oxidoreductase, EC 1.1.1.23
   H2O + L-histidinal + NAD(+) <=> 2 H(+) + NADH(2-) + L-histidine zwitterion  (intracellular)
   Genes: BN406_00228 or BN406_03634
   KEGG R01163

10. Imidazole acetaldehyde:NAD+ oxidoreductase, EC 1.2.1.3
   2 H(+) + NADH(2-) + imidazole-4-acetate <=> imidazole-4-acetaldehyde + H2O + NAD(+)  (intracellular)
   Genes: BN406_03086 or BN406_03966 or BN406_04757
   KEGG R04065

11. L-Histidinol:NAD+ oxidoreductase, EC 1.1.1.23
   H(+) + NADH(2-) + L-histidinal <=> L-histidinol(1+) + NAD(+)  (intracellular)
   Genes: BN406_00228 or BN406_03634
   KEGG R03012

12. 1-(5-phospho-D-ribosyl)-ATP:diphosphate phospho-alpha-D-ribosyl-transferase, EC 2.4.2.17
   ATP + 5-phosphoribosyl diphosphate <=> diphosphate(3-) + 1-(5-phospho-D-ribosyl)-ATP  (intracellular)
   Genes: BN406_00444 or BN406_00445
   KEGG R01071

13. Phosphoribosyl-ATP pyrophosphohydrolase, EC 3.6.1.31
   H(+) + diphosphate(3-) + 1-(5-phosphoribosyl)-5'-AMP <=> 1-(5-phospho-D-ribosyl)-ATP + H2O  (intracellular)
   Genes: BN406_03184
   KEGG R04035

14. D-erythro-1-(Imidazol-4-yl)glycerol 3-phosphate hydro-lyase, EC 4.2.1.19
   3-(imidazol-4-yl)-2-oxopropyl phosphate(2-) + H2O <=> D-erythro-1-(imidazol-4-yl)glycerol 3-phosphate(2-)  (intracellular)
   Genes: BN406_03189
   KEGG R03457

15. 1-(5-phospho-D-ribosyl)-AMP 1,6-hydrolase, EC 3.5.4.19
   1-(5-phospho-D-ribosyl)-5-[(5-phospho-D-ribosylamino)methylideneamino]imidazole-4-carboxamide(4-) <=> 1-(5-phosphoribosyl)-5'-AMP + H2O  (intracellular)
   Genes: BN406_01151
   KEGG R04037

Subsystem: Histidine metabolism